Sulfur metabolism in Acinetobacter baumannii AB4A3
Subsystem of AGORA2 Acinetobacter baumannii AB4A3, a genome-scale metabolic model of Acinetobacter baumannii AB4A3, version 2.01. It holds 8 reactions and 11 genes.

1. Adenosine phosphosulfate reductase (Menaquinol) (APSRmq), EC 1.8.4.8
   Menaquinol 8 + Phosphoadenosine phosphosulfate → 2 H+ + Menaquinone 8 + adenosine 3,5-bismonophosphate(4-) + Sulfite  (cytosol)
   Genes: 1222032.3.2183_12.peg

2. AMP,sulfite:(FAD) oxidoreductase (AMPSO3OX), EC 1.8.99.2
   AMP + FAD + 2 H+ + Sulfite ⇌ 5-adenylyl sulfate(2-) + FADH2  (cytosol)
   Genes: B821_RS0111855 and B821_RS0111850

3. sulfite reductase (NADPH2) (SULRi), EC 1.8.1.2
   5 H+ + 3 NADPH + Sulfite → 3 H2O + Hydrogen sulfide + 3 NADP+  (cytosol)
   Genes: 1222032.3.2088_14.peg

4. Sulfate adenyltransferase (SADT2), EC 2.7.7.4
   ATP + GTP + H2O + sulfate → 5-adenylyl sulfate(2-) + GDP + phosphate + Diphosphate  (cytosol)
   Genes: B821_RS0104490 and B821_RS0104485

5. Taurine dioxygenase (TAUDO), EC 1.14.11.17
   2-Oxoglutarate + O2 + Taurine → Aminoacetaldehyde + CO2 + H+ + Sulfite + Succinate  (cytosol)
   Genes: B821_RS0107015

6. FMN-dependent monooxygenase taurine (TFMO2)
   Reduced FMN + O2 + Taurine → Aminoacetaldehyde + FMN + H2O + H+ + Sulfite  (cytosol)
   Genes: B821_RS0114155

7. AMP,sulfite:thioredoxin-disulfide oxidoreductase(adenosine-5-phosphosulfate-forming) (PAAMOR), EC 1.8.4.10
   H2O + Phosphoadenosine phosphosulfate + Reduced thioredoxin → AMP + 2 H+ + phosphate + Sulfite + Oxidized thioredoxin  (cytosol)
   Genes: B821_RS0111075 and B821_RS0111075

8. Thioredoxin reductase (EC 1.8.1.9) (TRDRr)
   H+ + NADPH + Oxidized thioredoxin ⇌ NADP+ + Reduced thioredoxin  (cytosol)
   Genes: B821_RS0108440 or B821_RS0117110

Genes: B821_RS0111855, B821_RS0111850, 1222032.3.2183_12.peg, B821_RS0111075, B821_RS0104490, B821_RS0104485, 1222032.3.2088_14.peg, B821_RS0107015, B821_RS0114155, B821_RS0108440, B821_RS0117110